A KEGG organism pathway
Organism: Desulforhopalus glucosivorans 52FAK
Genes are placed on KEGG's reference pathway by orthology. The organism may not use every step.
Only part of this genome's gene assignments is listed here.

## Reactions
* Xanthosine 5'-phosphate => GMP. ATP + Xanthosine 5'-phosphate + Ammonia <=> AMP + Diphosphate + GMP (R01230, EC 6.3.5.2). Catalysed by GMP synthase (glutamine-hydrolysing): guaA (LA52FAK_30950).
* Xanthosine 5'-phosphate => GMP. ATP + Xanthosine 5'-phosphate + L-Glutamine + H2O <=> AMP + Diphosphate + GMP + L-Glutamate (R01231, EC 6.3.5.2). Catalysed by GMP synthase (glutamine-hydrolysing): guaA.
* Hypoxanthine => IMP. IMP + Diphosphate <=> Hypoxanthine + 5-Phospho-alpha-D-ribose 1-diphosphate (R01132, EC 2.4.2.8). Catalysed by hypoxanthine phosphoribosyltransferase: hpt (LA52FAK_39830).
* Guanine => GMP. GMP + Diphosphate <=> Guanine + 5-Phospho-alpha-D-ribose 1-diphosphate (R01229, EC 2.4.2.8). Catalysed by hypoxanthine phosphoribosyltransferase: hpt.
* Xanthine => Xanthosine 5'-phosphate. Xanthosine 5'-phosphate + Diphosphate <=> Xanthine + 5-Phospho-alpha-D-ribose 1-diphosphate (R02142, EC 2.4.2.8). Catalysed by hypoxanthine phosphoribosyltransferase: hpt.

The pathway described above: Nucleotide metabolism - Desulforhopalus glucosivorans 52FAK
KEGG pathway dgl01232
Class: Pathway map
